Achromobacter xylosoxidans GCA_023703405.1 (cristalzucsd/Achromobacter_xylosoxidans): Methylglyoxal Metabolism
Organism: Achromobacter xylosoxidans
6 reactions and 8 genes.
The model file names no subsystems; reactions are grouped by the subsystem or pathway that their identifiers have in BiGG, VMH, KEGG or MetaCyc, so a group may be only a fragment of its pathway.

reaction | equation | compartment | EC | gene rule | PMID
MGSA: Methylglyoxal synthase | Dihydroxyacetone phosphate => Phosphate + Methylglyoxal | cytoplasm | 4.2.3.3 | G_MCM2573275__46__1 | -
LGTHL: Lactoylglutathione lyase | Reduced glutathione + Methylglyoxal => (R)-S-Lactoylglutathione | cytoplasm | 4.4.1.5 | G_MCM2571254__46__1 | -
GLYOX: Hydroxyacylglutathione hydrolase | (R)-S-Lactoylglutathione + H2O => H+ + Reduced glutathione + D-Lactate | cytoplasm | 3.1.2.6 | G_MCM2570960__46__1 | -
ALR2: Aldose reductase (methylglyoxal) | H+ + Methylglyoxal + NADPH => NADP+ + Acetol cytosol | cytoplasm | 1.1.1.- | G_MCM2570291__46__1 or G_MCM2573561__46__1 or G_MCM2575229__46__1 | -
LALDO2x: D-Lactaldehyde:NAD+ 1-oxidoreductase | H+ + Methylglyoxal + NADH => NAD+ + D-Lactaldehyde | cytoplasm | 1.1.1.79, 1.1.1.78 | G_MCM2572016__46__1 | -
ALR2x: Aldose reductase (methylglyoxal) (nadh) | H+ + Methylglyoxal + NADH => NAD+ + Acetol cytosol | cytoplasm | - | G_MCM2571813__46__1 | -